Carnobacterium_maltaromaticum_A41_bc85__testmultiplegenomes.RAST.fbamodel (TheMEMOLab/SalmonMicrobialGenomeAtlas_SMGA): Inositol phosphate metabolism
Organism: Carnobacterium maltaromaticum
6 reactions and 8 genes.
The model file names no subsystems; reactions are grouped by the subsystem or pathway that their identifiers have in BiGG, VMH, KEGG or MetaCyc, so a group may be only a fragment of its pathway.

reaction | equation | compartment | EC | gene rule | PMID
1D myo Inositol 1 phosphate phosphohydrolase | H2O + Inositol 1-phosphate => Phosphate + L-Inositol | cytosol_0 | 3.1.3.25 | Carnobacterium_maltaromaticum_A41_bc85__testmultiplegenomes.RAST.CDS.1626 | -
ATP:5-dehydro-2-deoxy-D-gluconate 6-phosphotransferase | ATP + 5-Dehydro-2-deoxy-D-gluconate => ADP + H+ + DKHP | cytosol_0 | 2.7.1.92 | Carnobacterium_maltaromaticum_A41_bc85__testmultiplegenomes.RAST.CDS.2661 or Carnobacterium_maltaromaticum_A41_bc85__testmultiplegenomes.RAST.CDS.2662 | -
2 Deoxy 5 keto D gluconic acid 6 phosphate Dihydroxyacetone phosphate lyase | DKHP <=> Glycerone-phosphate + 3-Oxopropanoate | cytosol_0 | 4.1.2.29 | Carnobacterium_maltaromaticum_A41_bc85__testmultiplegenomes.RAST.CDS.2654 | -
5 Deoxy glucuranate isomerase | 5-Deoxy glucuronic acid <=> DKH | cytosol_0 | 5.3.1.- | Carnobacterium_maltaromaticum_A41_bc85__testmultiplegenomes.RAST.CDS.2663 | -
1D myo Inositol 4 phosphate phosphohydrolase | H2O + Inositol 4-phosphate => Phosphate + L-Inositol | cytosol_0 | 3.1.3.25 | Carnobacterium_maltaromaticum_A41_bc85__testmultiplegenomes.RAST.CDS.1626 | -
2,4,6/3,5-Pentahydroxycyclohexanone hydro-lyase | 2-Inosose => H2O + DKDI | cytosol_0 | 4.2.1.44 | Carnobacterium_maltaromaticum_A41_bc85__testmultiplegenomes.RAST.CDS.862 or Carnobacterium_maltaromaticum_A41_bc85__testmultiplegenomes.RAST.CDS.863 or Carnobacterium_maltaromaticum_A41_bc85__testmultiplegenomes.RAST.CDS.2657 | -

Genes: Carnobacterium_maltaromaticum_A41_bc85__testmultiplegenomes.RAST.CDS.1626, Carnobacterium_maltaromaticum_A41_bc85__testmultiplegenomes.RAST.CDS.2661, Carnobacterium_maltaromaticum_A41_bc85__testmultiplegenomes.RAST.CDS.2662, Carnobacterium_maltaromaticum_A41_bc85__testmultiplegenomes.RAST.CDS.2654, Carnobacterium_maltaromaticum_A41_bc85__testmultiplegenomes.RAST.CDS.2663, Carnobacterium_maltaromaticum_A41_bc85__testmultiplegenomes.RAST.CDS.862, Carnobacterium_maltaromaticum_A41_bc85__testmultiplegenomes.RAST.CDS.863, Carnobacterium_maltaromaticum_A41_bc85__testmultiplegenomes.RAST.CDS.2657